AGORA2 Bacteroides uniformis dnLKV2: Squalene and cholesterol synthesis
Organism: Bacteroides uniformis dnLKV2
3 reactions and 7 genes.

1. (2E,6E)-farnesyl-diphosphate diphosphate-lyase(alpha-farnesene-forming)
   Farnesyl diphosphate <-> alpha-Farnesene + Diphosphate  (cytosol)
   Genes: C801_RS08135 or aroC [WP_005827187.1]

2. Isopentenyl-Diphosphate D-Isomerase, EC 5.3.3.2
   Isopentenyl diphosphate <-> Dimethylallyl diphosphate  (cytosol)
   Genes: C801_RS08680 or C801_RS16355

3. Mevalonate Kinase (ATP) Cytosol
   ATP + (R)-mevalonate -> (R)-5-phosphonatomevalonate(3-) + ADP + proton  (cytosol)
   Genes: WP_005833892.1 or C801_RS09625 or C801_RS01450

Genes: C801_RS08135, aroC, C801_RS08680, C801_RS16355, WP_005833892.1, C801_RS09625, C801_RS01450